GCF_964242285.1 (pascalaldo/bigg_models_data): Arginine and proline metabolism
Organism: an organism or community that the file does not name
19 reactions and 18 genes.
The model file names no subsystems; reactions are grouped by the subsystem or pathway that their identifiers have in BiGG, VMH, KEGG or MetaCyc, so a group may be only a fragment of its pathway.

- N2-Acetyl-L-ornithine + H2O => Acetate + Ornithine in the cytosol. Acetylornithine deacetylase (EC 3.5.1.14, 3.5.1.16), encoded by CLOINNGCF_964242285_05390. Rhea 15941, 15942; KEGG R00669; MetaNetX MNXR95377.
- Carbamoyl phosphate + Ornithine <=> L-Citrulline + H+ + Phosphate in the cytosol. Ornithine carbamoyltransferase (EC 2.1.3.3), encoded by CLOINNGCF_964242285_19650. Rhea 19513, 19514; KEGG R01398; MetaNetX MNXR102137.
- L-Aspartate + ATP + L-Citrulline => AMP + N(omega)-(L-Arginino)succinate + H+ + Diphosphate in the cytosol. Argininosuccinate synthase (EC 6.3.4.5), encoded by CLOINNGCF_964242285_19680. Rhea 10932, 10933; KEGG R01954; MetaNetX MNXR138060.
- N(omega)-(L-Arginino)succinate <=> L-Arginine + Fumarate in the cytosol. Argininosuccinate lyase (EC 4.3.2.1), encoded by CLOINNGCF_964242285_19675. Rhea 24020, 24021; KEGG R01086; MetaNetX MNXR138059.
- N2-Acetyl-L-ornithine + 2-Oxoglutarate <=> N-Acetyl-L-glutamate 5-semialdehyde + L-Glutamate in the cytosol. Acetylornithine transaminase (EC 2.6.1.11), encoded by CLOINNGCF_964242285_19655. Rhea 18049, 18050; KEGG R02283; MetaNetX MNXR95388.
- N-Acetyl-L-glutamate 5-semialdehyde + Nicotinamide adenine dinucleotide phosphate + Phosphate <=> N-Acetyl-L-glutamyl 5-phosphate + H+ + Nicotinamide adenine dinucleotide phosphate - reduced in the cytosol. N-acetyl-g-glutamyl-phosphate reductase (EC 1.2.1.38), encoded by CLOINNGCF_964242285_19670. Rhea 21588, 21589; KEGG R03443; MetaNetX MNXR95530.
- Acetyl-CoA + L-Glutamate => N-Acetyl-L-glutamate + Coenzyme A + H+ in the cytosol. N-acetylglutamate synthase (EC 2.3.1.1), encoded by CLOINNGCF_964242285_19665. Rhea 24292, 24293; KEGG R00259; MetaNetX MNXR95259.
- N-Acetyl-L-glutamate + ATP => N-Acetyl-L-glutamyl 5-phosphate + ADP in the cytosol. Acetylglutamate kinase (EC 2.7.2.8), encoded by CLOINNGCF_964242285_19660. Rhea 14629, 14630; KEGG R02649; MetaNetX MNXR95256.
- ATP + L-Glutamate => ADP + L-Glutamate 5-phosphate in the cytosol. Glutamate 5-kinase (EC 2.7.2.11), encoded by CLOINNGCF_964242285_15595. Rhea 14877, 14878; KEGG R00239; MetaNetX MNXR100277.
- L-Glutamate 5-phosphate + H+ + Nicotinamide adenine dinucleotide phosphate - reduced => L-Glutamate 5-semialdehyde + Nicotinamide adenine dinucleotide phosphate + Phosphate in the cytosol. Glutamate-5-semialdehyde dehydrogenase (EC 1.2.1.41), encoded by CLOINNGCF_964242285_15600. Rhea 19541, 19542; KEGG R03313; MetaNetX MNXR99896.
- L-Glutamate 5-semialdehyde => 1-Pyrroline-5-carboxylate + H2O + H+ in the cytosol. L-glutamate 5-semialdehyde dehydratase (spontaneous), spontaneous (no gene). Rhea 28234, 28235; KEGG R03314; MetaNetX MNXR99897.
- 1-Pyrroline-5-carboxylate + 2 H+ + Nicotinamide adenine dinucleotide phosphate - reduced => Nicotinamide adenine dinucleotide phosphate + L-Proline in the cytosol. Pyrroline-5-carboxylate reductase (EC 1.5.1.2), encoded by CLOINNGCF_964242285_15555 or CLOINNGCF_964242285_16505. Rhea 14109, 14110; KEGG R01251; MetaNetX MNXR102302.
- 1-Pyrroline-5-carboxylate + 2 H+ + Nicotinamide adenine dinucleotide - reduced => Nicotinamide adenine dinucleotide + L-Proline in the cytosol. Pyrroline-5-carboxylate reductase(nadh) (EC 1.5.1.2, 1.5.99.8), encoded by CLOINNGCF_964242285_15555 or CLOINNGCF_964242285_16505. Rhea 14105, 14106; KEGG R01248; MetaNetX MNXR102303.
- H2O + L-Prolinylglycine => Glycine + L-Proline in the cytosol. Aminopeptidase (pro-gly), encoded by CLOINNGCF_964242285_17760. Rhea 28799, 28800; MetaNetX MNXR95829.
- 2 ATP + L-Glutamine + H2O + Bicarbonate => 2 ADP + Carbamoyl phosphate + L-Glutamate + 2 H+ + Phosphate in the cytosol. Carbamoyl-phosphate synthase (glutamine-hydrolysing) (EC 6.3.5.5), encoded by CLOINNGCF_964242285_19685 or CLOINNGCF_964242285_20185 or (CLOINNGCF_964242285_12450 and CLOINNGCF_964242285_12455). Rhea 18633, 18634; KEGG R00575; MetaNetX MNXR96485.
- 2-Oxoglutarate + Putrescine => 4-Aminobutanal + L-Glutamate in the cytosol. Putrescine Transaminase (EC 2.6.1.29, 2.6.1.82), no gene assigned. Rhea 23816, 23817; KEGG R01155; MetaNetX MNXR103337.
- 4-Aminobutanal + H2O + Nicotinamide adenine dinucleotide => 4-Aminobutanoate + 2 H+ + Nicotinamide adenine dinucleotide - reduced in the cytosol. Aminobutyraldehyde dehydrogenase (EC 1.2.1.-, 1.2.1.19, 1.2.1.3), encoded by CLOINNGCF_964242285_14635. Rhea 19105, 19106; KEGG R02549; MetaNetX MNXR95191.
- L 1 Pyrroline 3 hydroxy 5 carboxylate + 2 H+ + Nicotinamide adenine dinucleotide phosphate - reduced <=> Trans 4 Hydroxy L proline + Nicotinamide adenine dinucleotide phosphate in the cytosol. L hydroxyproline reductase  NADP (EC 1.5.1.12, 1.5.1.2), encoded by CLOINNGCF_964242285_16505. KEGG R03293; MetaNetX MNXR100699.
- Trans 4 Hydroxy L proline + Nicotinamide adenine dinucleotide <=> L 1 Pyrroline 3 hydroxy 5 carboxylate + 2 H+ + Nicotinamide adenine dinucleotide - reduced in the cytosol. Trans-4-Hydroxy-L-proline:NAD+ 5-oxidoreductase Arginine and proline metabolism EC:1.5.1.2 (EC 1.5.1.12), encoded by CLOINNGCF_964242285_16505. KEGG R03291; MetaNetX MNXR100698.

Genes: CLOINNGCF_964242285_14635, CLOINNGCF_964242285_19660, CLOINNGCF_964242285_19665, CLOINNGCF_964242285_05390, CLOINNGCF_964242285_19655, CLOINNGCF_964242285_19670, CLOINNGCF_964242285_17760, CLOINNGCF_964242285_19675, CLOINNGCF_964242285_19680, CLOINNGCF_964242285_19685, CLOINNGCF_964242285_20185, CLOINNGCF_964242285_12450, CLOINNGCF_964242285_12455, CLOINNGCF_964242285_15600, CLOINNGCF_964242285_15595, CLOINNGCF_964242285_16505, CLOINNGCF_964242285_19650, CLOINNGCF_964242285_15555